AGORA2 Bifidobacterium bifidum S17: Lysine metabolism
Organism: Bifidobacterium bifidum S17
11 reactions and 11 genes.

1. 4-hydroxy-tetrahydrodipicolinate synthase
   L-Aspartate 4-semialdehyde + Pyruvate <-> 4-hydroxy-tetrahydrodipicolinate + H2O + H+  (cytosol)
   Genes: 883062.5.470.peg

2. 4-hydroxy-tetrahydrodipicolinate reductase
   4-hydroxy-tetrahydrodipicolinate + H+ + NADH <-> H2O + NAD+ + 2,3,4,5-Tetrahydrodipicolinate  (cytosol)
   Genes: 883062.5.469.peg

3. tetrahydrodipicolinate succinylase, EC 2.3.1.117
   H2O + Succinyl-CoA + 2,3,4,5-Tetrahydrodipicolinate -> CoA + N-Succinyl-2-L-amino-6-oxoheptanedioate  (cytosol)
   Genes: 883062.5.531.peg
   MetaNetX MNXR5036

4. succinyldiaminopimelate transaminase, EC 2.6.1.17
   2-Oxoglutarate + N-Succinyl-LL-2,6-diaminoheptanedioate <-> L-glutamate + N-Succinyl-2-L-amino-6-oxoheptanedioate  (cytosol)
   Genes: 883062.5.1574_9.peg
   MetaNetX MNXR32377

5. Acetyl-L,L-diaminopimelate aminotransferase, EC 2.6.1.-
   2-Oxoglutarate + N6-Acetyl-LL-2,6-diaminoheptanedioate <-> N Acetyl L 2 amino 6 oxopimelate + L-glutamate  (cytosol)
   Genes: 883062.5.1231.peg
   MetaNetX MNXR36038

6. N-acetyl-L,L-diaminopimelate deacetylase, EC 3.5.1.47
   H2O + N6-Acetyl-LL-2,6-diaminoheptanedioate <-> LL-2,6-Diaminoheptanedioate + Acetate  (cytosol)
   Genes: 883062.5.502_17.peg
   MetaNetX MNXR6536

7. diaminopimelate epimerase, EC 5.1.1.7
   LL-2,6-Diaminoheptanedioate <-> meso-2,6-Diaminoheptanedioate  (cytosol)
   Genes: 883062.8.peg.511
   MetaNetX MNXR1432

8. diaminopimelate decarboxylase, EC 4.1.1.20
   meso-2,6-Diaminoheptanedioate + H+ -> CO2 + L-lysine  (cytosol)
   Genes: 883062.5.348_22.peg
   MetaNetX MNXR1430

9. dihydrodipicolinate synthase, EC 4.3.3.7
   L-Aspartate 4-semialdehyde + Pyruvate -> 2,3-Dihydrodipicolinate + 2 H2O + H+  (cytosol)
   Genes: 883062.8.peg.479
   MetaNetX MNXR1557

10. dihydrodipicolinate reductase (NADPH), EC 1.3.1.26
   2,3-Dihydrodipicolinate + H+ + NADPH -> NADP+ + 2,3,4,5-Tetrahydrodipicolinate  (cytosol)
   Genes: 883062.8.peg.478
   MetaNetX MNXR1556

11. succinyl-diaminopimelate desuccinylase, EC 3.5.1.18
   H2O + N-Succinyl-LL-2,6-diaminoheptanedioate -> LL-2,6-Diaminoheptanedioate + Succinate  (cytosol)
   Genes: 883062.5.275.peg
   MetaNetX MNXR4792